Cardiolipin Biosynthesis CL(i-12:0/13:0/a-15:0/20:0) (SMP0669829)

Organism: Rattus norvegicus
Category: Metabolite Pathway / Metabolic
Propagated by homology from SMP0228087

Description
Cardiolipin (CL) is an important component of the inner mitochondrial membrane where it constitutes about 20% of the total lipid composition. It is essential for the optimal function of numerous enzymes that are involved in mitochondrial energy metabolism (Wikipedia). Cardiolipin biosynthesis occurs mainly in the mitochondria, but there also exists an alternative synthesis route for CDP-diacylglycerol that takes place in the endoplasmic reticulum. This second route may supplement this pathway. All membrane-localized enzymes are coloured dark green in the image. First, dihydroxyacetone phosphate (or glycerone phosphate) from glycolysis is used by the cytosolic enzyme glycerol-3-phosphate dehydrogenase [NAD(+)] to synthesize sn-glycerol 3-phosphate. Second, the mitochondrial outer membrane enzyme glycerol-3-phosphate acyltransferase esterifies an acyl-group to the sn-1 position of sn-glycerol 3-phosphate to form 1-acyl-sn-glycerol 3-phosphate (lysophosphatidic acid or LPA). Third, the enzyme 1-acyl-sn-glycerol-3-phosphate acyltransferase converts LPA into phosphatidic acid (PA or 1,2-diacyl-sn-glycerol 3-phosphate) by esterifying an acyl-group to the sn-2 position of the glycerol backbone. PA is then transferred to the inner mitochondrial membrane to continue cardiolipin synthesis. Fourth, magnesium-dependent phosphatidate cytidylyltransferase catalyzes the conversion of PA into CDP-diacylglycerol. Fifth, CDP-diacylglycerol--glycerol-3-phosphate 3-phosphatidyltransferase synthesizes phosphatidylglycerophosphate (PGP). Sixth, phosphatidylglycerophosphatase and protein-tyrosine phosphatase dephosphorylates PGP to form phosphatidylglycerol (PG). Last, cardiolipin synthase catalyzes the synthesis of cardiolipin by transferring a phosphatidyl group from a second CDP-diacylglycerol to PG. It requires a divalent metal cation cofactor.

References
PMID 15057822, PMID 22673903, PMID 15489334, PMID 15632090